One subsystem of Path2Models BMID000000140965, a genome-scale metabolic model of Verrucosispora maris (strain AB-18-032): 1 reaction and 1 gene.
The model assigns no subsystems; reactions are grouped by the KEGG pathway of their KEGG reaction, so a group may be only a fragment of its pathway. Arrows are two-way because the pipeline did not curate directions.

1. L-Tryptophan decarboxy-lyase, EC 4.1.1.28
   H(+) + L-tryptophan zwitterion <-> CO(2) + tryptaminium  (intracellular)
   Genes: VAB18032_26310

Subsystem: Indole alkaloid biosynthesis